EMBL GEMs Kytococcus sedentarius DSM 20547: Purine and Pyrimidine Biosynthesis
Organism: Kytococcus sedentarius DSM 20547
21 reactions and 19 genes.
The model file names no subsystems; reactions are grouped by the subsystem or pathway that their identifiers have in BiGG, VMH, KEGG or MetaCyc, so a group may be only a fragment of its pathway.

- L-Aspartate + GTP + IMP → N6-(1,2-Dicarboxyethyl)-AMP + GDP + 2 H+ + Phosphate in the cytosol. Adenylosuccinate synthase (EC 6.3.4.4), encoded by WP_012802057.1.
- N6-(1,2-Dicarboxyethyl)-AMP ⇌ AMP + Fumarate in the cytosol. Adenylsuccinate lyase (EC 4.3.2.2), encoded by WP_041290818.1.
- (S)-2-[5-Amino-1-(5-phospho-D-ribosyl)imidazole-4-carboxamido]succinate ⇌ 5-Amino-1-(5-Phospho-D-ribosyl)imidazole-4-carboxamide + Fumarate in the cytosol. Adenylosuccinate lyase (EC 4.3.2.2), encoded by WP_041290818.1.
- 10-Formyltetrahydrofolate + 5-Amino-1-(5-Phospho-D-ribosyl)imidazole-4-carboxamide ⇌ 5-Formamido-1-(5-phospho-D-ribosyl)imidazole-4-carboxamide + 5,6,7,8-Tetrahydrofolate in the cytosol. Phosphoribosylaminoimidazolecarboxamide formyltransferase (EC 2.1.2.3), encoded by WP_012802252.1.
- H2O + IMP ⇌ 5-Formamido-1-(5-phospho-D-ribosyl)imidazole-4-carboxamide in the cytosol. IMP cyclohydrolase (EC 3.5.4.10), encoded by WP_012802252.1.
- 10-Formyltetrahydrofolate + N1-(5-Phospho-D-ribosyl)glycinamide ⇌ N2-Formyl-N1-(5-phospho-D-ribosyl)glycinamide + H+ + 5,6,7,8-Tetrahydrofolate in the cytosol. Phosphoribosylglycinamide formyltransferase (EC 2.1.2.2), encoded by WP_012802251.1.
- ATP + N2-Formyl-N1-(5-phospho-D-ribosyl)glycinamide + L-Glutamine + H2O → ADP + 2-(Formamido)-N1-(5-phospho-D-ribosyl)acetamidine + L-Glutamate + H+ + Phosphate in the cytosol. Phosphoribosylformylglycinamidine synthase (EC 6.3.5.3), encoded by purQ and WP_012802078.1.
- ATP + 2-(Formamido)-N1-(5-phospho-D-ribosyl)acetamidine → ADP + 5-amino-1-(5-phospho-D-ribosyl)imidazole + 2 H+ + Phosphate in the cytosol. Phosphoribosylaminoimidazole synthase (EC 6.3.3.1), encoded by WP_012802090.1.
- L-Aspartate + Carbamoyl phosphate → N-Carbamoyl-L-aspartate + H+ + Phosphate in the cytosol. Aspartate carbamoyltransferase (EC 2.1.3.2), encoded by LG285_RS05795.
- (S)-Dihydroorotate + H2O ⇌ N-Carbamoyl-L-aspartate + H+ in the cytosol. Dihydroorotase (EC 3.5.2.3), encoded by WP_012802403.1 or WP_041291341.1.
- ATP + L-Glutamine + H2O + UTP → ADP + CTP + L-Glutamate + 2 H+ + Phosphate in the cytosol. CTP synthase (glutamine) (EC 6.3.4.2), encoded by WP_049758371.1.
- (S)-Dihydroorotate + Ubiquinone-8 → Orotate + Ubiquinol-8 in the cytosol. Dihydoorotic acid dehydrogenase (quinone8), encoded by WP_012802260.1.
- Orotidine 5'-phosphate + Diphosphate ⇌ Orotate + 5-Phospho-alpha-D-ribose 1-diphosphate in the cytosol. Orotate phosphoribosyltransferase (EC 2.4.2.10), encoded by WP_012802047.1.
- L-Glutamine + H2O + 5-Phospho-alpha-D-ribose 1-diphosphate → L-Glutamate + Diphosphate + 5-Phospho-beta-D-ribosylamine in the cytosol. Glutamine phosphoribosyldiphosphate amidotransferase (EC 2.4.2.14), encoded by WP_012802089.1.
- ATP + Glycine + 5-Phospho-beta-D-ribosylamine ⇌ ADP + N1-(5-Phospho-D-ribosyl)glycinamide + H+ + Phosphate in the cytosol. Phosphoribosylglycinamide synthase (EC 6.3.4.13), encoded by WP_012802068.1.
- (S)-Dihydroorotate + Menaquinone 8 → Menaquinol 8 + Orotate in the cytosol. Dihydroorotic acid (menaquinone-8), encoded by WP_012802260.1.
- (S)-Dihydroorotate + O2 → Hydrogen peroxide + Orotate in the cytosol. Dihydoorotic acid dehydrogenase  irreversible (EC 1.3.99.11), encoded by WP_012802260.1.
- ATP + Ammonium + Xanthosine 5'-phosphate → AMP + GMP + 2 H+ + Diphosphate in the cytosol. GMP synthase (EC 6.3.5.2), encoded by WP_015779900.1.
- ATP + L-Glutamine + H2O + Xanthosine 5'-phosphate → AMP + L-Glutamate + GMP + 2 H+ + Diphosphate in the cytosol. GMP synthase (EC 6.3.5.2), encoded by WP_012802239.1 or WP_015779900.1.
- H+ + Orotidine 5'-phosphate → CO2 + UMP in the cytosol. Orotidine-5'-phosphate decarboxylase (EC 4.1.1.23), encoded by WP_015779247.1.
- 5-amino-1-(5-phospho-D-ribosyl)imidazole-4-carboxylate + L-Aspartate + ATP → (S)-2-[5-Amino-1-(5-phospho-D-ribosyl)imidazole-4-carboxamido]succinate + ADP + H+ + Phosphate in the cytosol. Phosphoribosylaminoimidazolesuccinocarboxamide synthase (EC 6.3.2.6), encoded by WP_012802069.1.